Glycine and Serine Metabolism in an organism or community that the file does not name
Subsystem of bg11-EX_photon_e127.48-EX_fe2_e6.61eminus05-EX_fe3_e6.02eminus05-wt_28h_mv_30Context_Model (extrevaro/e-merlin), a genome-scale metabolic model of an organism or community that the file does not name. It holds 3 reactions and 3 genes.
The model file names no subsystems; reactions are grouped by the subsystem or pathway that their identifiers have in BiGG, VMH, KEGG or MetaCyc, so a group may be only a fragment of its pathway.

- 5,6,7,8-Tetrahydrofolate + L-Serine <=> H2O + Glycine + 5,10-Methylenetetrahydrofolate in the cytosol. Glycine hydroxymethyltransferase, reversible (EC 2.1.2.1), encoded by SGL_RS04690.
- L-Alanine + Glyoxylate <=> Pyruvate + Glycine in the cytosol. Alanine glyoxylate aminotransferase  irreversible (EC 2.6.1.44), encoded by SGL_RS11200.
- H+ + NADH + L-Aspartate 4-semialdehyde <=> NAD+ + L-Homoserine in the cytosol. Homoserine dehydrogenase  NADH   irreversible (EC 1.1.1.3), encoded by SGL_RS14120.

Genes: SGL_RS04690, SGL_RS14120, SGL_RS11200